One subsystem of EMBL GEMs Lactobacillus algidus DSM 15638, a genome-scale metabolic model of Lactobacillus algidus DSM 15638: 3 reactions and 2 genes.
The model file names no subsystems; reactions are grouped by the subsystem or pathway that their identifiers have in BiGG, VMH, KEGG or MetaCyc, so a group may be only a fragment of its pathway.

1. 6-phospho-beta-galactosidase
   H2O + Lactose-6-phosphate -> D-Glucose + D-Galactose 6-phosphate  (cytosol)
   Genes: AC19D9_RS02885

2. Galactose-6-phosphate isomerase
   D-Galactose 6-phosphate <-> D-Tagatose 6-phosphate  (cytosol)

3. Galactose 1 phosphate uridylyltransferase, EC 2.7.7.64
   Alpha-D-Galactose 1-phosphate + H+ + UTP <-> Diphosphate + UDPgalactose  (cytosol)
   Genes: galT

Genes: AC19D9_RS02885, galT

Subsystem: Galactose metabolism